Cardiolipin Biosynthesis CL(10:0/i-17:0/i-18:0/22:0) (SMP0182009, PW183701)

Organism: Homo sapiens
Category: Metabolic

Description
Cardiolipin (CL) is an important component of the inner mitochondrial membrane where it constitutes about 20% of the total lipid composition. It is essential for the optimal function of numerous enzymes that are involved in mitochondrial energy metabolism (Wikipedia). Cardiolipin biosynthesis occurs mainly in the mitochondria, but there also exists an alternative synthesis route for CDP-diacylglycerol that takes place in the endoplasmic reticulum. This second route may supplement this pathway. All membrane-localized enzymes are coloured dark green in the image. First, dihydroxyacetone phosphate (or glycerone phosphate) from glycolysis is used by the cytosolic enzyme glycerol-3-phosphate dehydrogenase [NAD(+)] to synthesize sn-glycerol 3-phosphate. Second, the mitochondrial outer membrane enzyme glycerol-3-phosphate acyltransferase esterifies an acyl-group to the sn-1 position of sn-glycerol 3-phosphate to form 1-acyl-sn-glycerol 3-phosphate (lysophosphatidic acid or LPA). Third, the enzyme 1-acyl-sn-glycerol-3-phosphate acyltransferase converts LPA into phosphatidic acid (PA or 1,2-diacyl-sn-glycerol 3-phosphate) by esterifying an acyl-group to the sn-2 position of the glycerol backbone. PA is then transferred to the inner mitochondrial membrane to continue cardiolipin synthesis. Fourth, magnesium-dependent phosphatidate cytidylyltransferase catalyzes the conversion of PA into CDP-diacylglycerol. Fifth, CDP-diacylglycerol--glycerol-3-phosphate 3-phosphatidyltransferase synthesizes phosphatidylglycerophosphate (PGP). Sixth, phosphatidylglycerophosphatase and protein-tyrosine phosphatase dephosphorylates PGP to form phosphatidylglycerol (PG). Last, cardiolipin synthase catalyzes the synthesis of cardiolipin by transferring a phosphatidyl group from a second CDP-diacylglycerol to PG. It requires a divalent metal cation cofactor.

References
PMID 16678169, PMID 21173190, PMID 22409430, PMID 18238778, PMID 16460752, PMID 24549054, PMID 7772607, PMID 14702039, PMID 17974005